. (ModelSEED/MicrobiomeNotebooks): Vitamin B6 metabolism
Organism: Bacteroides caccae ATCC 43185
10 reactions and 8 genes.
The model file names no subsystems; reactions are grouped by the subsystem or pathway that their identifiers have in BiGG, VMH, KEGG or MetaCyc, so a group may be only a fragment of its pathway.

- 1-deoxy-D-xylulose5-phosphate + 3-Amino-2-oxopropyl phosphate -> 2 H2O + Phosphate + H+ + Pyridoxine phosphate in the cytosol. pyridoxine 5'-phosphate synthase (EC 2.6.99.2), encoded by BGJBIG_06335.
- O2 + Pyridoxine phosphate -> Pyridoxal phosphate + H2O2 in the cytosol. Pyridoxine 5-phosphate:oxygen oxidoreductase (deaminating) (EC 1.4.3.5), encoded by BGJBIG_15320 or BGJBIG_16295.
- NAD + 4-(Phosphonooxy)-threonine <-> NADH + H+ + 2-Amino-3-oxo-4-phosphonooxybutyrate in the cytosol. NAD-dependent threonine 4-phosphate dehydrogenase (EC 1.1.1.262), encoded by BGJBIG_08235.
- NAD + 4-Phosphoerythronate <-> NADH + H+ + 2-Oxo-3-hydroxy-4-phosphobutanoate in the cytosol. 4-phospho-D-erythronate:NAD+ 2-oxidoreductase (EC 1.1.1.290), encoded by BGJBIG_04395.
- 2-Oxoglutarate + 4-(Phosphonooxy)-threonine <-> L-Glutamate + 2-Oxo-3-hydroxy-4-phosphobutanoate in the cytosol. O-Phospho-4-hydroxy-L-threonine:2-oxoglutarate aminotransferase (EC 2.6.1.52), encoded by BGJBIG_11755.
- ATP + Pyridoxal -> ADP + Pyridoxal phosphate + H+ in the cytosol. ATP:pyridoxal 5'-phosphotransferase (EC 2.7.1.35), encoded by BGJBIG_08570.
- H2O + 4-(Phosphonooxy)-threonine -> Phosphate + 4-Hydroxy-L-threonine in the cytosol. O-Phospho-4-hydroxy-L-threonine phospho-lyase (adding water) (EC 4.2.3.1), encoded by BGJBIG_06590.
- ATP + Pyridoxol -> ADP + H+ + Pyridoxine phosphate in the cytosol. ATP:pyridoxine 5'-phosphotransferase (EC 2.7.1.-, 2.7.1.35), encoded by BGJBIG_08570.
- ATP + PM -> ADP + H+ + Pyridoxamine phosphate in the cytosol. ATP:pyridoxal 5'-phosphotransferase (EC 2.7.1.35), encoded by BGJBIG_08570.
- H2O + O2 + Pyridoxamine phosphate -> NH3 + Pyridoxal phosphate + H2O2 in the cytosol. Pyridoxamine-5'-phosphate:oxygen oxidoreductase (deaminating) (EC 1.4.3.5), encoded by BGJBIG_15320 or BGJBIG_16295.